Pathway: Pentose phosphate pathway - Enterobacter sp. R4-368
KEGG pathway enr00030
Organism: Enterobacter sp. R4-368 (Prokaryotes > Bacteria > Enterobacteria > Enterobacter)
Projected from a reference pathway through KEGG orthologs, so not all of it need apply to this organism.
Class: Metabolism > Carbohydrate metabolism

[Pentose phosphate pathway (Pentose phosphate cycle) (module M00004, complete in this genome)]
(1) beta-D-Glucose 6-phosphate => D-Glucono-1,5-lactone 6-phosphate. beta-D-Glucose 6-phosphate + NADP+ <=> D-Glucono-1,5-lactone 6-phosphate + NADPH + H+ (R02736, EC 1.1.1.363, 1.1.1.49). Catalysed by glucose-6-phosphate 1-dehydrogenase: H650_04990. Alternatively: beta-D-Glucose 6-phosphate + NAD+ <=> D-Glucono-1,5-lactone 6-phosphate + NADH + H+ (R10907, EC 1.1.1.363). Catalysed by glucose-6-phosphate 1-dehydrogenase: H650_04990.
(2) D-Glucono-1,5-lactone 6-phosphate => 6-Phospho-D-gluconate. D-Glucono-1,5-lactone 6-phosphate + H2O <=> 6-Phospho-D-gluconate (R02035, EC 3.1.1.31). Catalysed by 6-phosphogluconolactonase: H650_17890, H650_22540.
(3) 6-Phospho-D-gluconate => D-Ribulose 5-phosphate. 6-Phospho-D-gluconate + NADP+ <=> D-Ribulose 5-phosphate + CO2 + NADPH + H+ (R01528, EC 1.1.1.44). Catalysed by 6-phosphogluconate dehydrogenase: H650_05970. Alternatively: 6-Phospho-D-gluconate + NAD+ <=> D-Ribulose 5-phosphate + CO2 + NADH + H+ (R10221, EC 1.1.1.343). Catalysed by 6-phosphogluconate dehydrogenase: H650_05970.
(4) D-Ribulose 5-phosphate <=> D-Xylulose 5-phosphate (R01529, EC 5.1.3.1). Catalysed by ribulose-phosphate 3-epimerase: H650_13330.
(5) From the product of step 3: D-Ribulose 5-phosphate <=> D-Ribose 5-phosphate. D-Ribose 5-phosphate <=> D-Ribulose 5-phosphate (R01056, EC 5.3.1.6). Catalysed by ribose 5-phosphate isomerase A: H650_10890.
(6) D-Ribose 5-phosphate + D-Xylulose 5-phosphate <=> Sedoheptulose 7-phosphate + D-Glyceraldehyde 3-phosphate. Sedoheptulose 7-phosphate + D-Glyceraldehyde 3-phosphate <=> D-Ribose 5-phosphate + D-Xylulose 5-phosphate (R01641, EC 2.2.1.1). Catalysed by transketolase: H650_07365, H650_07370, H650_08085, H650_10935.
(7) Sedoheptulose 7-phosphate + D-Glyceraldehyde 3-phosphate <=> D-Erythrose 4-phosphate + D-Fructose 6-phosphate (R08575, EC 2.2.1.2). Catalysed by transaldolase: H650_08080, H650_18970.
(8) D-Erythrose 4-phosphate + D-Xylulose 5-phosphate <=> D-Fructose 6-phosphate + D-Glyceraldehyde 3-phosphate. D-Fructose 6-phosphate + D-Glyceraldehyde 3-phosphate <=> D-Erythrose 4-phosphate + D-Xylulose 5-phosphate (R01067, EC 2.2.1.1). Catalysed by transketolase: H650_07365, H650_07370, H650_08085, H650_10935.
(9) D-Fructose 6-phosphate <=> alpha-D-Glucose 6-phosphate. alpha-D-Glucose 6-phosphate <=> D-Fructose 6-phosphate (R13199, EC 5.3.1.9). Catalysed by glucose-6-phosphate isomerase: pgi (H650_16760).
(10) alpha-D-Glucose 6-phosphate <=> beta-D-Glucose 6-phosphate (R02739, EC 5.3.1.9). Catalysed by glucose-6-phosphate isomerase: pgi.

[Entner-Doudoroff pathway, glucose-6P => glyceraldehyde-3P + pyruvate (module M00008, complete in this genome)]
(1) beta-D-Glucose 6-phosphate => D-Glucono-1,5-lactone 6-phosphate. Reaction R02736 (H650_04990), as in step 1 of module M00004.
(2) D-Glucono-1,5-lactone 6-phosphate => 6-Phospho-D-gluconate. Reaction R02035 (H650_17890, H650_22540), as in step 2 of module M00004.
(3) 6-Phospho-D-gluconate => 2-Dehydro-3-deoxy-6-phospho-D-gluconate. 6-Phospho-D-gluconate <=> 2-Dehydro-3-deoxy-6-phospho-D-gluconate + H2O (R02036, EC 4.2.1.12). Catalysed by phosphogluconate dehydratase: H650_04985.
(4) 2-Dehydro-3-deoxy-6-phospho-D-gluconate <=> D-Glyceraldehyde 3-phosphate + Pyruvate (R05605, EC 4.1.2.14). Catalysed by 2-dehydro-3-deoxyphosphogluconate aldolase / (4S)-4-hydroxy-2-oxoglutarate aldolase: H650_04980.

[Formaldehyde assimilation, ribulose monophosphate pathway (module M00345, partly present)]
(1) D-Ribulose 5-phosphate + Formaldehyde <=> D-arabino-Hex-3-ulose 6-phosphate. Reaction R05338. No gene is listed for this step.
(2) D-arabino-Hex-3-ulose 6-phosphate <=> D-Fructose 6-phosphate. Reaction R05339. No gene is listed for this step.
(3) D-Fructose 6-phosphate => D-Fructose 1,6-bisphosphate. ATP + D-Fructose 6-phosphate <=> ADP + D-Fructose 1,6-bisphosphate (R00756, EC 2.7.1.11). Catalysed by 6-phosphofructokinase 1: H650_15705.
(4) D-Fructose 1,6-bisphosphate <=> D-Glyceraldehyde 3-phosphate. D-Fructose 1,6-bisphosphate <=> Glycerone phosphate + D-Glyceraldehyde 3-phosphate (R01068, EC 4.1.2.13). Catalysed by fructose-bisphosphate aldolase, class II: H650_10915, H650_17195; fructose-bisphosphate aldolase, class I: H650_06255.

[Further reactions]
  D-Ribose 5-phosphate <=> 5-Phospho-alpha-D-ribose 1-diphosphate. ATP + D-Ribose 5-phosphate <=> AMP + 5-Phospho-alpha-D-ribose 1-diphosphate (R01049, EC 2.7.6.1). Catalysed by ribose-phosphate pyrophosphokinase: H650_01550, H650_13215.
  2-Dehydro-3-deoxy-D-gluconate => 2-Dehydro-3-deoxy-6-phospho-D-gluconate. ATP + 2-Dehydro-3-deoxy-D-gluconate <=> ADP + 2-Dehydro-3-deoxy-6-phospho-D-gluconate (R01541, EC 2.7.1.45). Catalysed by 2-dehydro-3-deoxygluconokinase: H650_14015, H650_14195.
  D-Xylulose 5-phosphate => D-Glyceraldehyde 3-phosphate. D-Xylulose 5-phosphate + Orthophosphate <=> Acetyl phosphate + D-Glyceraldehyde 3-phosphate + H2O (R01621, EC 4.1.2.9). Catalysed by xylulose-5-phosphate/fructose-6-phosphate phosphoketolase: H650_01220.
  D-Fructose 1,6-bisphosphate => D-Fructose 6-phosphate. D-Fructose 1,6-bisphosphate + H2O <=> D-Fructose 6-phosphate + Orthophosphate (R00762, EC 3.1.3.11). Catalysed by fructose-1,6-bisphosphatase II: H650_15745; fructose-1,6-bisphosphatase I: H650_17810.
  alpha-D-Glucose 6-phosphate <=> beta-D-Fructose 6-phosphate (R02740, EC 5.3.1.9). Catalysed by glucose-6-phosphate isomerase: pgi.
  D-Gluconic acid => 6-Phospho-D-gluconate. ATP + D-Gluconic acid <=> ADP + 6-Phospho-D-gluconate (R01737, EC 2.7.1.12). Catalysed by gluconokinase: gntK (H650_13550).
  D-Gluconic acid <=> 2-Keto-D-gluconic acid. D-Gluconic acid + NADP+ <=> 2-Keto-D-gluconic acid + NADPH + H+ (R01739, EC 1.1.1.215). Catalysed by glyoxylate/hydroxypyruvate/2-ketogluconate reductase: H650_14205.
  D-Glucono-1,5-lactone => D-Gluconic acid. D-Glucono-1,5-lactone + H2O <=> D-Gluconic acid (R01519, EC 3.1.1.17). Catalysed by gluconolactonase: H650_14545.
  D-Ribose <=> D-Ribose 5-phosphate. ATP + D-Ribose <=> ADP + D-Ribose 5-phosphate (R01051, EC 2.7.1.15). Catalysed by ribokinase: H650_15245.
  alpha-D-Ribose 1-phosphate <=> D-Ribose 5-phosphate (R01057, EC 5.4.2.2, 5.4.2.7). Catalysed by phosphoglucomutase: H650_22230; phosphopentomutase: H650_18840.
  2-Deoxy-D-ribose 1-phosphate <=> 2-Deoxy-D-ribose 5-phosphate (R02749, EC 5.4.2.7). Catalysed by phosphopentomutase: H650_18840.
  2-Deoxy-D-ribose 5-phosphate <=> D-Glyceraldehyde 3-phosphate. 2-Deoxy-D-ribose 5-phosphate <=> D-Glyceraldehyde 3-phosphate + Acetaldehyde (R01066, EC 4.1.2.4). Catalysed by deoxyribose-phosphate aldolase: H650_18830.
  Deoxyribose <=> 2-Deoxy-D-ribose 5-phosphate. 2-Deoxy-D-ribose 5-phosphate + ADP <=> Deoxyribose + ATP (R02750, EC 2.7.1.15). Catalysed by ribokinase: H650_15245.
  D-Glucose => D-Glucono-1,5-lactone. D-Glucose + Ubiquinone <=> D-Glucono-1,5-lactone + Ubiquinol (R06620, EC 1.1.5.2). Catalysed by quinoprotein glucose dehydrogenase: H650_19460.
  D-Ribose 1,5-bisphosphate => 5-Phospho-alpha-D-ribose 1-diphosphate. D-Ribose 1,5-bisphosphate + ATP <=> 5-Phospho-alpha-D-ribose 1-diphosphate + ADP (R06836, EC 2.7.4.23). Catalysed by ribose 1,5-bisphosphokinase: H650_17240.

[Modules complete in this genome]
  Glucuronate degradation, glucuronate => pyruvate + glyceraldehyde-3P (M00061)
  Pentose phosphate pathway (Pentose phosphate cycle) (M00004)
  PRPP biosynthesis, ribose-5P => PRPP (M00005)
  Pentose phosphate pathway, oxidative phase, glucose-6P => ribulose-5P (M00006)
  Pentose phosphate pathway, non-oxidative phase, fructose-6P => ribose-5P (M00007)
  Entner-Doudoroff pathway, glucose-6P => glyceraldehyde-3P + pyruvate (M00008)
  Galacturonate degradation, bacteria, galacturonate => pyruvate + glyceraldehyde-3P (M00631)
